One subsystem of P2_D12 (Mvgnu/glyclact), a genome-scale metabolic model of an organism or community that the file does not name: 149 reactions and 125 genes.
The model file names no subsystems; reactions are grouped by the subsystem or pathway that their identifiers have in BiGG, VMH, KEGG or MetaCyc, so a group may be only a fragment of its pathway.

1. 2',3'-cyclic-nucleotide phosphodiesterase (UMP) (periplasm), EC 3.1.4.16
   2',3'-Cyclic UMP + H2O -> 3 UMP + H+  (periplasm)
   Genes: JOLBCOOK_03154

2. 3'-nucleotidase (UMP) (periplasm), EC 3.1.3.6
   3 UMP + H2O -> Phosphate + Uridine  (periplasm)
   Genes: JOLBCOOK_00681 or JOLBCOOK_03154

3. 2',3'-cyclic-nucleotide phosphodiesterase (CMP) (periplasm), EC 3.1.4.16
   2',3'-Cyclic CMP + H2O -> 3 CMP + H+  (periplasm)
   Genes: JOLBCOOK_03154

4. 3'-nucleotidase (CMP) (periplasm), EC 3.1.3.6
   3 CMP + H2O -> Cytidine + Phosphate  (periplasm)
   Genes: JOLBCOOK_00681 or JOLBCOOK_02978 or JOLBCOOK_03154

5. 2',3'-cyclic-nucleotide phosphodiesterase (AMP) (periplasm), EC 3.1.4.16
   2',3'-Cyclic AMP + H2O -> 3 AMP + H+  (periplasm)
   Genes: JOLBCOOK_03154

6. 3'-nucleotidase (AMP) (periplasm), EC 3.1.3.6
   3 AMP + H2O -> Adenosine + Phosphate  (periplasm)
   Genes: JOLBCOOK_00681 or JOLBCOOK_02978 or JOLBCOOK_03154

7. 2',3'-cyclic-nucleotide phosphodiesterase (GMP) (periplasm), EC 3.1.4.16
   2',3'-Cyclic GMP + H2O -> Guanosine 3 phosphate + H+  (periplasm)
   Genes: JOLBCOOK_03154

8. 3'-nucleotidase (GMP) (periplasm), EC 3.1.3.6
   Guanosine 3 phosphate + H2O -> Guanosine + Phosphate  (periplasm)
   Genes: JOLBCOOK_00681 or JOLBCOOK_03154

9. Adenylate kinase, EC 2.7.4.3
   AMP + ATP <-> 2 ADP  (cytosol)
   Genes: JOLBCOOK_01164

10. Adentylate kinase (GTP), EC 2.7.4.10, 2.7.4.4
   AMP + GTP <-> ADP + GDP  (cytosol)
   Genes: JOLBCOOK_01164

11. Adenylate cyclase, EC 4.6.1.1
   ATP -> CAMP + Diphosphate  (cytosol)
   Genes: JOLBCOOK_03041 or JOLBCOOK_03615 or JOLBCOOK_03793 or JOLBCOOK_03984

12. 3',5'-cyclic-nucleotide phosphodiesterase, EC 3.1.4.17, 3.1.4.53
   CAMP + H2O -> AMP + H+  (cytosol)
   Genes: JOLBCOOK_00295 or JOLBCOOK_00404 or JOLBCOOK_00701 or JOLBCOOK_00989 or JOLBCOOK_03028

13. ADPribose diphosphatase, EC 3.6.1.13
   ADPribose + H2O -> AMP + 2 H+ + Alpha-D-Ribose 5-phosphate  (cytosol)
   Genes: JOLBCOOK_02230 or JOLBCOOK_03030

14. AMP nucleosidase, EC 3.2.2.4
   AMP + H2O -> Adenine + Alpha-D-Ribose 5-phosphate  (cytosol)
   Genes: JOLBCOOK_00034

15. Adenine deaminase, EC 3.5.4.2
   Adenine + H2O + H+ -> Hypoxanthine + Ammonium  (cytosol)
   Genes: JOLBCOOK_01188

16. Hypoxanthine dehydrogenase, EC 1.17.1.4
   H2O + Hypoxanthine + NAD+ -> H+ + NADH + Xanthine  (cytosol)
   Genes: JOLBCOOK_01798 or JOLBCOOK_01801 or (JOLBCOOK_00552 and JOLBCOOK_00553) or (JOLBCOOK_01798 and JOLBCOOK_01799)

17. Purine-nucleoside phosphorylase (Xanthosine), EC 2.4.2.-, 2.4.2.1
   Phosphate + Xanthosine <-> Alpha-D-Ribose 1-phosphate + Xanthine  (cytosol)
   Genes: JOLBCOOK_02843

18. Purine-nucleoside phosphorylase (Adenosine), EC 2.4.2.1
   Adenosine + Phosphate <-> Adenine + Alpha-D-Ribose 1-phosphate  (cytosol)
   Genes: JOLBCOOK_00760 or JOLBCOOK_01603

19. Adenine phosphoribosyltransferase, EC 2.4.2.7, 2.4.2.8
   Adenine + 5-Phospho-alpha-D-ribose 1-diphosphate -> AMP + Diphosphate  (cytosol)
   Genes: JOLBCOOK_01171

20. Purine-nucleoside phosphorylase (Deoxyadenosine), EC 2.4.2.1
   Deoxyadenosine + Phosphate <-> 2-Deoxy-D-ribose 1-phosphate + Adenine  (cytosol)
   Genes: JOLBCOOK_01603

21. Deoxyuridine phosphorylase, EC 2.4.2.1, 2.4.2.2, 2.4.2.3, 2.4.2.4
   Deoxyuridine + Phosphate <-> 2-Deoxy-D-ribose 1-phosphate + Uracil  (cytosol)
   Genes: JOLBCOOK_01603 or JOLBCOOK_01605

22. Purine-nucleoside phosphorylase (Deoxyguanosine), EC 2.4.2.1, 2.4.2.4
   Deoxyguanosine + Phosphate <-> 2-Deoxy-D-ribose 1-phosphate + Guanine  (cytosol)
   Genes: JOLBCOOK_01603 or JOLBCOOK_02843

23. Purine-nucleoside phosphorylase (Deoxyinosine), EC 2.4.2.1, 2.4.2.4
   Deoxyinosine + Phosphate <-> 2-Deoxy-D-ribose 1-phosphate + Hypoxanthine  (cytosol)
   Genes: JOLBCOOK_01603 or JOLBCOOK_02843

24. Thymidine phosphorylase, EC 2.4.2.2, 2.4.2.4
   Phosphate + Thymidine <-> 2-Deoxy-D-ribose 1-phosphate + Thymine  (cytosol)
   Genes: JOLBCOOK_01605

25. Hypoxanthine phosphoribosyltransferase (Hypoxanthine), EC 2.4.2.8
   Hypoxanthine + 5-Phospho-alpha-D-ribose 1-diphosphate -> IMP + Diphosphate  (cytosol)
   Genes: JOLBCOOK_01474 or JOLBCOOK_04116

26. 5'-nucleotidase (IMP), EC 3.1.3.5, 3.1.3.99
   H2O + IMP -> Inosine + Phosphate  (cytosol)
   Genes: JOLBCOOK_02232 or JOLBCOOK_02978

27. Inosine hydrolase, EC 3.2.2.1, 3.2.2.2, 3.2.2.8
   H2O + Inosine -> Hypoxanthine + D-Ribose  (cytosol)
   Genes: JOLBCOOK_02709 or JOLBCOOK_03608

28. Purine-nucleoside phosphorylase (Inosine), EC 2.4.2.1, 2.4.2.15
   Inosine + Phosphate <-> Hypoxanthine + Alpha-D-Ribose 1-phosphate  (cytosol)
   Genes: JOLBCOOK_01603 or JOLBCOOK_02843

29. Purine-nucleoside phosphorylase (Guanosine), EC 2.4.2.1, 2.4.2.15
   Guanosine + Phosphate <-> Guanine + Alpha-D-Ribose 1-phosphate  (cytosol)
   Genes: JOLBCOOK_01603 or JOLBCOOK_02843

30. Guanine deaminase, EC 3.5.4.3
   Guanine + H2O + H+ -> Ammonium + Xanthine  (cytosol)
   Genes: JOLBCOOK_00555

31. Xanthine dehydrogenase, EC 1.17.1.4
   H2O + NAD+ + Xanthine -> H+ + NADH + Urate  (cytosol)
   Genes: JOLBCOOK_01798 or JOLBCOOK_01801 or (JOLBCOOK_00552 and JOLBCOOK_00553) or (JOLBCOOK_01798 and JOLBCOOK_01799)

32. Xanthine phosphoribosyltransferase, EC 2.4.2.22, 2.4.2.8
   5-Phospho-alpha-D-ribose 1-diphosphate + Xanthine -> Diphosphate + Xanthosine 5'-phosphate  (cytosol)
   Genes: JOLBCOOK_04116

33. 5'-nucleotidase (XMP), EC 3.1.3.5
   H2O + Xanthosine 5'-phosphate -> Phosphate + Xanthosine  (cytosol)
   Genes: JOLBCOOK_02978

34. Xanthosine hydrolase, EC 3.2.2.1
   H2O + Xanthosine -> D-Ribose + Xanthine  (cytosol)
   Genes: JOLBCOOK_02709 or JOLBCOOK_03608

35. Guanine phosphoribosyltransferase, EC 2.4.2.22, 2.4.2.7, 2.4.2.8
   Guanine + 5-Phospho-alpha-D-ribose 1-diphosphate -> GMP + Diphosphate  (cytosol)
   Genes: JOLBCOOK_01474 or JOLBCOOK_04116

36. Guanylate kinase (GMP:ATP), EC 2.7.4.8
   ATP + GMP <-> ADP + GDP  (cytosol)
   Genes: JOLBCOOK_03865

37. 5'-nucleotidase (GMP), EC 3.1.3.5
   GMP + H2O -> Guanosine + Phosphate  (cytosol)
   Genes: JOLBCOOK_01014 or JOLBCOOK_02232 or JOLBCOOK_02978

38. Guanosine kinase, EC 2.7.1.73
   ATP + Guanosine -> ADP + GMP + H+  (cytosol)
   Genes: JOLBCOOK_01162

39. Pyrimidine-nucleoside phosphorylase (uracil), EC 2.4.2.2, 2.4.2.3
   Phosphate + Uridine <-> Alpha-D-Ribose 1-phosphate + Uracil  (cytosol)
   Genes: JOLBCOOK_03736

40. Pyrimidine oxygenase
   H+ + NADH + O2 + Uracil -> NAD+ + Ureidoacrylate peracid  (cytosol)
   Genes: JOLBCOOK_01926 or (JOLBCOOK_01921 and JOLBCOOK_01926)

41. Peroxyureidoacrylate hydrolase, EC 3.5.1.110
   H2O + Ureidoacrylate peracid -> Carbamate + H+ + Peroxyaminoacrylate  (cytosol)
   Genes: JOLBCOOK_01922

42. Carbamate deaminase, EC 3.5.1.110, 4.2.1.104
   Carbamate + 2 H+ -> CO2 + Ammonium  (cytosol)
   Genes: none (spontaneous)

43. Peroxyaminoacrylate reductase
   NADH + Peroxyaminoacrylate -> 3-Aminoacrylate + H2O + NAD+  (cytosol)
   Genes: JOLBCOOK_01923

44. 3-aminoacrylate hydrolase, EC 3.5.1.-
   3-Aminoacrylate + H2O + H+ -> Malonate semialdehyde + Ammonium  (cytosol)
   Genes: JOLBCOOK_01924

45. Uracil phosphoribosyltransferase, EC 2.4.2.9
   5-Phospho-alpha-D-ribose 1-diphosphate + Uracil -> Diphosphate + UMP  (cytosol)
   Genes: JOLBCOOK_01120

46. 5'-nucleotidase (UMP), EC 3.1.3.5
   H2O + UMP -> Phosphate + Uridine  (cytosol)
   Genes: JOLBCOOK_01014 or JOLBCOOK_02978

47. Uridine kinase  ATPUridine, EC 2.7.1.213, 2.7.1.48
   ATP + Uridine -> ADP + H+ + UMP  (cytosol)
   Genes: JOLBCOOK_00117

48. UMP kinase, EC 2.7.4.14, 2.7.4.22, 2.7.4.4
   ATP + UMP <-> ADP + UDP  (cytosol)
   Genes: JOLBCOOK_02907 or JOLBCOOK_04361

49. Uridine kinase (GTP:Uridine), EC 2.7.1.48
   GTP + Uridine -> GDP + H+ + UMP  (cytosol)
   Genes: JOLBCOOK_00117

50. Insosine kinase, EC 2.7.1.73
   ATP + Inosine -> ADP + H+ + IMP  (cytosol)
   Genes: JOLBCOOK_01162

51. Ap4A synthetase, EC 2.7.7
   2 ATP + H+ -> P1,P4-Bis(5'-adenosyl) tetraphosphate + Diphosphate  (cytosol)
   Genes: JOLBCOOK_03993

52. Ap4A hydrolase, EC 3.6.1.41
   P1,P4-Bis(5'-adenosyl) tetraphosphate + H2O -> 2 ADP + 2 H+  (cytosol)
   Genes: JOLBCOOK_01548 or JOLBCOOK_01902

53. ATP amine hydrolysis (spontaneous), EC 3.5.4.17, 3.5.4.18
   ATP + H2O + H+ -> ITP + Ammonium  (cytosol)
   Genes: none (spontaneous)

54. Adentylate kinase (ITP)
   AMP + ITP <-> ADP + IDP  (cytosol)
   Genes: JOLBCOOK_01164

55. Nucleoside-triphosphatase (ITP), EC 3.6.1.5
   H2O + ITP -> H+ + IDP + Phosphate  (cytosol)
   Genes: JOLBCOOK_01589 or JOLBCOOK_04394

56. Nucleoside triphosphate pyrophosphorylase (itp), EC 3.6.1.-, 3.6.1.8, 3.6.1.9
   H2O + ITP -> H+ + IMP + Diphosphate  (cytosol)
   Genes: JOLBCOOK_01380

57. Cytosine deaminase, EC 3.5.4.1
   Cytosine + H2O + H+ -> Ammonium + Uracil  (cytosol)
   Genes: JOLBCOOK_01275 or JOLBCOOK_02212 or JOLBCOOK_03228

58. Cytidylate kinase (CMP), EC 2.7.4.14, 2.7.4.25
   ATP + CMP <-> ADP + CDP  (cytosol)
   Genes: JOLBCOOK_02907

59. CDP phosphohydrolase, EC 3.6.1.5, 3.6.1.6
   CDP + H2O -> CMP + H+ + Phosphate  (cytosol)
   Genes: JOLBCOOK_03896

60. Nucleoside-diphosphate kinase (ATP:CDP), EC 2.7.4.6
   ATP + CDP <-> ADP + CTP  (cytosol)
   Genes: JOLBCOOK_01164 or JOLBCOOK_03662

61. Nucleoside-triphosphatase (CTP), EC 3.6.1.15, 3.6.1.5
   CTP + H2O -> CDP + H+ + Phosphate  (cytosol)
   Genes: JOLBCOOK_03871 or JOLBCOOK_04394

62. Pyruvate kinase(4), EC 2.7.1.40
   CDP + H+ + Phosphoenolpyruvate -> CTP + Pyruvate  (cytosol)
   Genes: JOLBCOOK_00732

63. Nucleoside triphosphate pyrophosphorylase (ctp), EC 3.6.1.65, 3.6.1.8, 3.6.1.9
   CTP + H2O -> CMP + H+ + Diphosphate  (cytosol)
   Genes: JOLBCOOK_00635 or JOLBCOOK_03000

64. Ribonucleoside triphosphate reductase  CTP, EC 1.17.4.2
   CTP + Reduced thioredoxin -> DCTP + H2O + Oxidized thioredoxin  (cytosol)
   Genes: JOLBCOOK_01968 or JOLBCOOK_03975

65. DCTP deaminase, EC 3.5.4.13
   DCTP + H2O + H+ -> DUTP + Ammonium  (cytosol)
   Genes: JOLBCOOK_00118 or JOLBCOOK_00273

66. DUTP diphosphatase, EC 3.6.1.-, 3.6.1.23, 3.6.1.9
   DUTP + H2O -> DUMP + H+ + Diphosphate  (cytosol)
   Genes: JOLBCOOK_03874

67. 5'-nucleotidase (dUMP), EC 3.1.3.5, 3.1.3.89
   DUMP + H2O -> Deoxyuridine + Phosphate  (cytosol)
   Genes: JOLBCOOK_02093 or JOLBCOOK_02978

68. Deoxyuridine kinase (ATP:Deoxyuridine), EC 2.7.1.145, 2.7.1.21
   ATP + Deoxyuridine -> ADP + DUMP + H+  (cytosol)
   Genes: JOLBCOOK_00194

69. Thymidylate synthase, EC 2.1.1.45
   DUMP + 5,10-Methylenetetrahydrofolate -> 7,8-Dihydrofolate + DTMP  (cytosol)
   Genes: JOLBCOOK_04037

70. DTMP kinase, EC 2.7.4.12, 2.7.4.13, 2.7.4.9
   ATP + DTMP <-> ADP + DTDP  (cytosol)
   Genes: JOLBCOOK_00305 or JOLBCOOK_01813

71. Nucleoside-diphosphate kinase (ATP:dTDP), EC 2.7.4.6
   ATP + DTDP <-> ADP + DTTP  (cytosol)
   Genes: JOLBCOOK_01164 or JOLBCOOK_03662

72. Nucleoside triphosphate pyrophosphorylase (dttp), EC 3.6.1.19, 3.6.1.9
   DTTP + H2O -> DTMP + H+ + Diphosphate  (cytosol)
   Genes: JOLBCOOK_01824 or JOLBCOOK_03000 or JOLBCOOK_03279

73. 5'-nucleotidase (dTMP), EC 3.1.3.35, 3.1.3.5, 3.1.3.89
   DTMP + H2O -> Phosphate + Thymidine  (cytosol)
   Genes: JOLBCOOK_02093 or JOLBCOOK_02978

74. Thymidine kinase (ATP:thymidine), EC 2.7.1.145, 2.7.1.21
   ATP + Thymidine -> ADP + DTMP + H+  (cytosol)
   Genes: JOLBCOOK_00194

75. RE2954
   DTDP + H+ + Phosphoenolpyruvate -> DTTP + Pyruvate  (cytosol)
   Genes: JOLBCOOK_00732

76. Uridylate kinase (dUMP), EC 2.7.4.13, 2.7.4.4, 2.7.4.9
   ATP + DUMP <-> ADP + DUDP  (cytosol)
   Genes: JOLBCOOK_00305 or JOLBCOOK_04361

77. Nucleoside-diphosphate kinase (ATP:dUDP), EC 2.7.4.6
   ATP + DUDP <-> ADP + DUTP  (cytosol)
   Genes: JOLBCOOK_01164 or JOLBCOOK_03662

78. Nucleoside-diphosphate kinase (ATP:dCDP), EC 2.7.4.6
   ATP + DCDP <-> ADP + DCTP  (cytosol)
   Genes: JOLBCOOK_01164 or JOLBCOOK_03662

79. Nucleoside triphosphate pyrophosphorylase (dctp), EC 3.6.1.12, 3.6.1.65, 3.6.1.9
   DCTP + H2O -> DCMP + H+ + Diphosphate  (cytosol)
   Genes: JOLBCOOK_00635 or JOLBCOOK_03000

80. Cytidylate kinase (dCMP), EC 2.7.4.13, 2.7.4.14, 2.7.4.25
   ATP + DCMP <-> ADP + DCDP  (cytosol)
   Genes: JOLBCOOK_02907

81. 5'-nucleotidase (dCMP), EC 3.1.3.5, 3.1.3.89
   DCMP + H2O -> Deoxycytidine + Phosphate  (cytosol)
   Genes: JOLBCOOK_02093 or JOLBCOOK_02978

82. Deoxycytidine deaminase, EC 3.5.4.5
   Deoxycytidine + H2O + H+ -> Deoxyuridine + Ammonium  (cytosol)
   Genes: JOLBCOOK_02862

83. Ribonucleoside-triphosphate reductase (CTP) (flavodoxin)
   CTP + Flavodoxin (reduced) - obsolete -> DCTP + Flavodoxin (oxidized) - obsolete + H2O  (cytosol)
   Genes: JOLBCOOK_03084 or (JOLBCOOK_01004 and JOLBCOOK_03084) or (JOLBCOOK_03084 and JOLBCOOK_03988) or (JOLBCOOK_03084 and JOLBCOOK_03085 and JOLBCOOK_03913) or (JOLBCOOK_01004 and JOLBCOOK_03084 and JOLBCOOK_03085 and JOLBCOOK_03913) or (JOLBCOOK_03084 and JOLBCOOK_03085 and JOLBCOOK_03913 and JOLBCOOK_03988)

84. Ribonucleoside-diphosphate reductase (CDP), EC 1.17.4.1
   CDP + Reduced thioredoxin -> DCDP + H2O + Oxidized thioredoxin  (cytosol)
   Genes: JOLBCOOK_01141 or JOLBCOOK_01968 or JOLBCOOK_03815 or JOLBCOOK_03951 or JOLBCOOK_03973 or (JOLBCOOK_02063 and JOLBCOOK_02064) or (JOLBCOOK_03973 and JOLBCOOK_03974) or (JOLBCOOK_02063 and JOLBCOOK_02064 and JOLBCOOK_03815) or (JOLBCOOK_02063 and JOLBCOOK_02064 and JOLBCOOK_03951)

85. Ribonucleoside-diphosphate reductase (CDP) (glutaredoxin)
   CDP + Glutaredoxin (reduced) -> DCDP + Glutaredoxin (oxidized) + H2O  (cytosol)
   Genes: JOLBCOOK_00813 or JOLBCOOK_00949 or JOLBCOOK_03900 or JOLBCOOK_03973 or (JOLBCOOK_00070 and JOLBCOOK_03973) or (JOLBCOOK_00813 and JOLBCOOK_03973) or (JOLBCOOK_00949 and JOLBCOOK_03973) or (JOLBCOOK_03900 and JOLBCOOK_03973) or (JOLBCOOK_00813 and JOLBCOOK_03973 and JOLBCOOK_03974) or (JOLBCOOK_00949 and JOLBCOOK_03973 and JOLBCOOK_03974) or (JOLBCOOK_03900 and JOLBCOOK_03973 and JOLBCOOK_03974)

86. Diguanylate cyclase
   2 GTP -> Cyclic diguanosine monophosphate + 2 Diphosphate  (cytosol)
   Genes: JOLBCOOK_00247 or JOLBCOOK_00248 or JOLBCOOK_00264 or JOLBCOOK_00404 or JOLBCOOK_00475 or JOLBCOOK_00931 or JOLBCOOK_01068 or JOLBCOOK_01161 or JOLBCOOK_01778 or JOLBCOOK_02239 or JOLBCOOK_03338 or JOLBCOOK_03680 or JOLBCOOK_04261

87. GTP amine hydrolysis (spontaneous)
   GTP + H2O + H+ -> Ammonium + XTP  (cytosol)
   Genes: none (spontaneous)

88. Nucleoside triphosphate pyrophosphorylase (xtp), EC 3.6.1.-, 3.6.1.66
   H2O + XTP -> H+ + Diphosphate + Xanthosine 5'-phosphate  (cytosol)
   Genes: JOLBCOOK_01380

89. Guanylate cyclase, EC 4.6.1.1, 4.6.1.2
   GTP -> 3',5'-Cyclic GMP + Diphosphate  (cytosol)
   Genes: JOLBCOOK_00475 or JOLBCOOK_01681 or JOLBCOOK_03248 or JOLBCOOK_03275 or JOLBCOOK_03615 or JOLBCOOK_04246

90. 3',5'-cyclic-nucleotide phosphodiesterase, EC 3.1.4.17, 3.1.4.35
   3',5'-Cyclic GMP + H2O -> GMP + H+  (cytosol)
   Genes: JOLBCOOK_00295 or JOLBCOOK_00313 or JOLBCOOK_00475 or JOLBCOOK_00701 or JOLBCOOK_00931 or JOLBCOOK_01129

91. Linear diguanylate phosphodiesterase
   5-Phosphoguanylyl(3->5)guanosine + H2O -> 2 GMP + H+  (cytosol)
   Genes: JOLBCOOK_03071

92. Nucleoside diphosphatase  GDP, EC 3.6.1.42, 3.6.1.5, 3.6.1.6
   GDP + H2O -> GMP + H+ + Phosphate  (cytosol)
   Genes: JOLBCOOK_01781 or JOLBCOOK_03896

93. Nucleoside diphosphatase  UDP, EC 3.1.3.2, 3.6.1.5, 3.6.1.6, 3.6.1.9
   H2O + UDP -> H+ + Phosphate + UMP  (cytosol)
   Genes: JOLBCOOK_03896

94. Nucleoside-diphosphate kinase (ATP:GDP), EC 2.7.4.6
   ATP + GDP <-> ADP + GTP  (cytosol)
   Genes: JOLBCOOK_01164 or JOLBCOOK_03662

95. Nucleoside-diphosphate kinase (ATP:UDP), EC 2.7.4.6
   ATP + UDP <-> ADP + UTP  (cytosol)
   Genes: JOLBCOOK_01164 or JOLBCOOK_03662

96. Nucleoside triphosphate pyrophosphorylase (utp), EC 3.6.1.8, 3.6.1.9
   H2O + UTP -> H+ + Diphosphate + UMP  (cytosol)
   Genes: JOLBCOOK_01824 or JOLBCOOK_03000 or JOLBCOOK_03279

97. Ribonucleoside triphosphate reductase  UTP, EC 1.17.4.2
   Reduced thioredoxin + UTP -> DUTP + H2O + Oxidized thioredoxin  (cytosol)
   Genes: JOLBCOOK_01968 or JOLBCOOK_03975

98. Ribonucleoside-triphosphate reductase (UTP) (flavodoxin)
   Flavodoxin (reduced) - obsolete + UTP -> DUTP + Flavodoxin (oxidized) - obsolete + H2O  (cytosol)
   Genes: JOLBCOOK_03084 or (JOLBCOOK_01004 and JOLBCOOK_03084) or (JOLBCOOK_03084 and JOLBCOOK_03988) or (JOLBCOOK_03084 and JOLBCOOK_03085 and JOLBCOOK_03913) or (JOLBCOOK_01004 and JOLBCOOK_03084 and JOLBCOOK_03085 and JOLBCOOK_03913) or (JOLBCOOK_03084 and JOLBCOOK_03085 and JOLBCOOK_03913 and JOLBCOOK_03988)

99. Nicotinate-nucleotide adenylyltransferase, EC 2.7.7.1, 2.7.7.18
   ATP + H+ + Nicotinate D-ribonucleotide <-> Deamino-NAD+ + Diphosphate  (cytosol)
   Genes: JOLBCOOK_01036

100. 5'-nucleotidase (XMP), EC 3.1.3.5
   H2O + Xanthosine 5'-phosphate -> Phosphate + Xanthosine  (periplasm)
   Genes: JOLBCOOK_02772

101. 5'-nucleotidase (IMP), EC 3.1.3.5, 3.1.3.99
   H2O + IMP -> Inosine + Phosphate  (periplasm)
   Genes: JOLBCOOK_02772

102. 5'-nucleotidase (dIMP) (periplasm)
   DIMP C10H12N4O7P + H2O -> Deoxyinosine + Phosphate  (periplasm)
   Genes: JOLBCOOK_02772

103. 5'-nucleotidase (dUMP), EC 3.1.3.5, 3.1.3.89
   DUMP + H2O -> Deoxyuridine + Phosphate  (periplasm)
   Genes: JOLBCOOK_02772

104. 5'-nucleotidase (UMP), EC 3.1.3.5
   H2O + UMP -> Phosphate + Uridine  (periplasm)
   Genes: JOLBCOOK_00681 or JOLBCOOK_02772

105. 5'-nucleotidase (dCMP), EC 3.1.3.5, 3.1.3.89
   DCMP + H2O -> Deoxycytidine + Phosphate  (periplasm)
   Genes: JOLBCOOK_02772

106. 5'-nucleotidase (CMP), EC 3.1.3.5, 3.1.3.91
   CMP + H2O -> Cytidine + Phosphate  (cytosol)
   Genes: JOLBCOOK_01014 or JOLBCOOK_02978

107. Cytidine deaminase, EC 3.5.4.5
   Cytidine + H2O + H+ -> Ammonium + Uridine  (cytosol)
   Genes: JOLBCOOK_02862

108. ATP:cytidine 5'-phosphotransferase, EC 2.7.1.213, 2.7.1.48
   ATP + Cytidine -> ADP + CMP + H+  (cytosol)
   Genes: JOLBCOOK_00117

109. Cytidine kinase (GTP), EC 2.7.1.213, 2.7.1.48
   Cytidine + GTP -> CMP + GDP + H+  (cytosol)
   Genes: JOLBCOOK_00117

110. 5'-nucleotidase (CMP), EC 3.1.3.5, 3.1.3.91
   CMP + H2O -> Cytidine + Phosphate  (periplasm)
   Genes: JOLBCOOK_00681 or JOLBCOOK_02772

111. 5'-nucleotidase (dTMP), EC 3.1.3.35, 3.1.3.5, 3.1.3.89
   DTMP + H2O -> Phosphate + Thymidine  (periplasm)
   Genes: JOLBCOOK_02772

112. 5'-nucleotidase (dAMP), EC 3.1.3.5, 3.1.3.89
   DAMP + H2O -> Deoxyadenosine + Phosphate  (periplasm)
   Genes: JOLBCOOK_02772

113. 5'-nucleotidase (AMP), EC 3.1.3.5
   AMP + H2O -> Adenosine + Phosphate  (cytosol)
   Genes: JOLBCOOK_01014 or JOLBCOOK_02232 or JOLBCOOK_02978

114. Adenosine deaminase, EC 3.5.4.4
   Adenosine + H2O + H+ -> Inosine + Ammonium  (cytosol)
   Genes: JOLBCOOK_00575

115. Adenosine kinase, EC 2.7.1.20, 2.7.1.74
   Adenosine + ATP -> ADP + AMP + H+  (cytosol)
   Genes: JOLBCOOK_01164

116. 5'-nucleotidase (AMP), EC 3.1.3.5
   AMP + H2O -> Adenosine + Phosphate  (periplasm)
   Genes: JOLBCOOK_00681 or JOLBCOOK_02772

117. 5'-nucleotidase (dGMP), EC 3.1.3.5, 3.1.3.89
   DGMP + H2O -> Deoxyguanosine + Phosphate  (periplasm)
   Genes: JOLBCOOK_02772

118. 5'-nucleotidase (GMP), EC 3.1.3.5
   GMP + H2O -> Guanosine + Phosphate  (periplasm)
   Genes: JOLBCOOK_00681 or JOLBCOOK_02772

119. Nucleoside-triphosphatase (GTP), EC 3.6.1.15, 3.6.1.5, 3.6.5.1, 3.6.5.2, 3.6.5.3, 3.6.5.4, 3.6.5.5, 3.6.5.6
   GTP + H2O -> GDP + H+ + Phosphate  (cytosol)
   Genes: JOLBCOOK_01944 or JOLBCOOK_02168 or JOLBCOOK_02450 or JOLBCOOK_03114 or JOLBCOOK_03173 or JOLBCOOK_04294 or JOLBCOOK_04394 or (JOLBCOOK_00751 and JOLBCOOK_03114 and JOLBCOOK_03852)

120. Nucleoside-triphosphatase (GTP) (periplasm), EC 3.6.1.15, 3.6.1.5, 3.6.5.1, 3.6.5.2, 3.6.5.3, 3.6.5.4, 3.6.5.5, 3.6.5.6
   GTP + H2O -> GDP + H+ + Phosphate  (periplasm)

121. Nucleoside triphosphate pyrophosphorylase (gtp), EC 3.6.1.-, 3.6.1.8, 3.6.1.9
   GTP + H2O -> GMP + H+ + Diphosphate  (cytosol)
   Genes: JOLBCOOK_01501 or JOLBCOOK_03000

122. Nucleoside triphosphate pyrophosphorylase (atp), EC 3.6.1.8, 3.6.1.9
   ATP + H2O -> AMP + H+ + Diphosphate  (cytosol)
   Genes: JOLBCOOK_02903 or JOLBCOOK_03000

123. Nucleoside triphosphate tripolyhydrolase
   GTP + H2O -> Guanosine + Inorganic triphosphate  (cytosol)
   Genes: JOLBCOOK_01440

124. Pyruvate kinase(2), EC 2.7.1.40
   H+ + Phosphoenolpyruvate + UDP -> Pyruvate + UTP  (cytosol)
   Genes: JOLBCOOK_00732

125. Pyruvate kinase(3), EC 2.7.1.40
   GDP + H+ + Phosphoenolpyruvate -> GTP + Pyruvate  (cytosol)
   Genes: JOLBCOOK_00732

126. Ribonucleoside-diphosphate reductase (ADP), EC 1.17.4.1
   ADP + Reduced thioredoxin -> DADP + H2O + Oxidized thioredoxin  (cytosol)
   Genes: JOLBCOOK_01141 or JOLBCOOK_01968 or JOLBCOOK_03815 or JOLBCOOK_03951 or JOLBCOOK_03973 or (JOLBCOOK_02063 and JOLBCOOK_02064) or (JOLBCOOK_03973 and JOLBCOOK_03974) or (JOLBCOOK_02063 and JOLBCOOK_02064 and JOLBCOOK_03815) or (JOLBCOOK_02063 and JOLBCOOK_02064 and JOLBCOOK_03951)

127. Deoxyadenylate kinase, EC 2.7.4.11, 2.7.4.13, 2.7.4.3
   ATP + DAMP <-> ADP + DADP  (cytosol)
   Genes: JOLBCOOK_01164

128. Nucleoside-diphosphate kinase (ATP:dADP), EC 2.7.4.6
   ATP + DADP <-> ADP + DATP  (cytosol)
   Genes: JOLBCOOK_01164 or JOLBCOOK_03662

129. DATP amine hydrolysis (spontaneous)
   DATP + H2O + H+ -> DITP(4-) + Ammonium  (cytosol)
   Genes: none (spontaneous)

130. Nucleoside-triphosphatase (dITP)
   DITP(4-) + H2O -> DIDP; 2'-deoxyinosine-5'-diphosphate(3-) + H+ + Phosphate  (cytosol)
   Genes: JOLBCOOK_01589

131. Nucleoside triphosphate pyrophosphorylase (ditp), EC 3.6.1.-, 3.6.1.66
   DITP(4-) + H2O -> DIMP C10H12N4O7P + H+ + Diphosphate  (cytosol)
   Genes: JOLBCOOK_01380

132. 5'-nucleotidase (dIMP)
   DIMP C10H12N4O7P + H2O -> Deoxyinosine + Phosphate  (cytosol)
   Genes: JOLBCOOK_02093 or JOLBCOOK_02232 or JOLBCOOK_02978

133. Nucleoside triphosphate pyrophosphorylase (datp), EC 3.6.1.19, 3.6.1.9
   DATP + H2O -> DAMP + H+ + Diphosphate  (cytosol)
   Genes: JOLBCOOK_00088 or JOLBCOOK_03000

134. 5'-nucleotidase (dAMP), EC 3.1.3.5, 3.1.3.89
   DAMP + H2O -> Deoxyadenosine + Phosphate  (cytosol)
   Genes: JOLBCOOK_02093 or JOLBCOOK_02978

135. Deoxyadenosine deaminase, EC 3.5.4.4
   Deoxyadenosine + H2O + H+ -> Deoxyinosine + Ammonium  (cytosol)
   Genes: JOLBCOOK_00575

136. Ribonucleoside-diphosphate reductase (ADP) (glutaredoxin)
   ADP + Glutaredoxin (reduced) -> DADP + Glutaredoxin (oxidized) + H2O  (cytosol)
   Genes: JOLBCOOK_00813 or JOLBCOOK_00949 or JOLBCOOK_03900 or JOLBCOOK_03973 or (JOLBCOOK_00070 and JOLBCOOK_03973) or (JOLBCOOK_00813 and JOLBCOOK_03973) or (JOLBCOOK_00949 and JOLBCOOK_03973) or (JOLBCOOK_03900 and JOLBCOOK_03973) or (JOLBCOOK_00813 and JOLBCOOK_03973 and JOLBCOOK_03974) or (JOLBCOOK_00949 and JOLBCOOK_03973 and JOLBCOOK_03974) or (JOLBCOOK_03900 and JOLBCOOK_03973 and JOLBCOOK_03974)

137. Ribonucleoside-diphosphate reductase (GDP), EC 1.17.4.1
   GDP + Reduced thioredoxin -> DGDP + H2O + Oxidized thioredoxin  (cytosol)
   Genes: JOLBCOOK_01141 or JOLBCOOK_01968 or JOLBCOOK_03815 or JOLBCOOK_03951 or JOLBCOOK_03973 or (JOLBCOOK_02063 and JOLBCOOK_02064) or (JOLBCOOK_03973 and JOLBCOOK_03974) or (JOLBCOOK_02063 and JOLBCOOK_02064 and JOLBCOOK_03815) or (JOLBCOOK_02063 and JOLBCOOK_02064 and JOLBCOOK_03951)

138. Deoxyguanylate kinase (dGMP:ATP), EC 2.7.4.12, 2.7.4.13, 2.7.4.8
   ATP + DGMP <-> ADP + DGDP  (cytosol)
   Genes: JOLBCOOK_03865

139. Nucleoside-diphosphate kinase (ATP:dGDP), EC 2.7.4.6
   ATP + DGDP <-> ADP + DGTP  (cytosol)
   Genes: JOLBCOOK_01164 or JOLBCOOK_03662

140. Nucleoside triphosphate pyrophosphorylase (dgtp), EC 3.6.1.-, 3.6.1.19, 3.6.1.9
   DGTP + H2O -> DGMP + H+ + Diphosphate  (cytosol)
   Genes: JOLBCOOK_01501 or JOLBCOOK_03000

141. 5'-nucleotidase (dGMP), EC 3.1.3.5, 3.1.3.89
   DGMP + H2O -> Deoxyguanosine + Phosphate  (cytosol)
   Genes: JOLBCOOK_02093 or JOLBCOOK_02232 or JOLBCOOK_02978

142. Nucleoside triphosphate tripolyhydrolase, EC 3.1.5.1
   DGTP + H2O -> Deoxyguanosine + Inorganic triphosphate  (cytosol)
   Genes: JOLBCOOK_01440

143. Ribonucleoside-diphosphate reductase (GDP) (glutaredoxin)
   GDP + Glutaredoxin (reduced) -> DGDP + Glutaredoxin (oxidized) + H2O  (cytosol)
   Genes: JOLBCOOK_00813 or JOLBCOOK_00949 or JOLBCOOK_03900 or JOLBCOOK_03973 or (JOLBCOOK_00070 and JOLBCOOK_03973) or (JOLBCOOK_00813 and JOLBCOOK_03973) or (JOLBCOOK_00949 and JOLBCOOK_03973) or (JOLBCOOK_03900 and JOLBCOOK_03973) or (JOLBCOOK_00813 and JOLBCOOK_03973 and JOLBCOOK_03974) or (JOLBCOOK_00949 and JOLBCOOK_03973 and JOLBCOOK_03974) or (JOLBCOOK_03900 and JOLBCOOK_03973 and JOLBCOOK_03974)

144. Ribonucleoside-diphosphate reductase (UDP), EC 1.17.4.1
   Reduced thioredoxin + UDP -> DUDP + H2O + Oxidized thioredoxin  (cytosol)
   Genes: JOLBCOOK_01141 or JOLBCOOK_01968 or JOLBCOOK_03815 or JOLBCOOK_03951 or JOLBCOOK_03973 or (JOLBCOOK_02063 and JOLBCOOK_02064) or (JOLBCOOK_03973 and JOLBCOOK_03974) or (JOLBCOOK_02063 and JOLBCOOK_02064 and JOLBCOOK_03815) or (JOLBCOOK_02063 and JOLBCOOK_02064 and JOLBCOOK_03951)

145. Ribonucleoside-diphosphate reductase (UDP) (glutaredoxin)
   Glutaredoxin (reduced) + UDP -> DUDP + Glutaredoxin (oxidized) + H2O  (cytosol)
   Genes: JOLBCOOK_00813 or JOLBCOOK_00949 or JOLBCOOK_03900 or JOLBCOOK_03973 or (JOLBCOOK_00070 and JOLBCOOK_03973) or (JOLBCOOK_00813 and JOLBCOOK_03973) or (JOLBCOOK_00949 and JOLBCOOK_03973) or (JOLBCOOK_03900 and JOLBCOOK_03973) or (JOLBCOOK_00813 and JOLBCOOK_03973 and JOLBCOOK_03974) or (JOLBCOOK_00949 and JOLBCOOK_03973 and JOLBCOOK_03974) or (JOLBCOOK_03900 and JOLBCOOK_03973 and JOLBCOOK_03974)

146. Ribonucleoside triphosphate reductase  ATP, EC 1.17.4.2
   ATP + Reduced thioredoxin -> DATP + H2O + Oxidized thioredoxin  (cytosol)
   Genes: JOLBCOOK_01968 or JOLBCOOK_03975

147. Ribonucleoside-triphosphate reductase (ATP) (flavodoxin)
   ATP + Flavodoxin (reduced) - obsolete -> DATP + Flavodoxin (oxidized) - obsolete + H2O  (cytosol)
   Genes: JOLBCOOK_03084 or (JOLBCOOK_01004 and JOLBCOOK_03084) or (JOLBCOOK_03084 and JOLBCOOK_03988) or (JOLBCOOK_03084 and JOLBCOOK_03085 and JOLBCOOK_03913) or (JOLBCOOK_01004 and JOLBCOOK_03084 and JOLBCOOK_03085 and JOLBCOOK_03913) or (JOLBCOOK_03084 and JOLBCOOK_03085 and JOLBCOOK_03913 and JOLBCOOK_03988)

148. Ribonucleoside triphosphate reductase  GTP, EC 1.17.4.2
   GTP + Reduced thioredoxin -> DGTP + H2O + Oxidized thioredoxin  (cytosol)
   Genes: JOLBCOOK_01968 or JOLBCOOK_03975

149. Ribonucleoside-triphosphate reductase (GTP) (flavodoxin)
   Flavodoxin (reduced) - obsolete + GTP -> DGTP + Flavodoxin (oxidized) - obsolete + H2O  (cytosol)
   Genes: JOLBCOOK_03084 or (JOLBCOOK_01004 and JOLBCOOK_03084) or (JOLBCOOK_03084 and JOLBCOOK_03988) or (JOLBCOOK_03084 and JOLBCOOK_03085 and JOLBCOOK_03913) or (JOLBCOOK_01004 and JOLBCOOK_03084 and JOLBCOOK_03085 and JOLBCOOK_03913) or (JOLBCOOK_03084 and JOLBCOOK_03085 and JOLBCOOK_03913 and JOLBCOOK_03988)

Genes: JOLBCOOK_03154, JOLBCOOK_01924, JOLBCOOK_00681, JOLBCOOK_02978, JOLBCOOK_00575, JOLBCOOK_01188, JOLBCOOK_01164, JOLBCOOK_03041, JOLBCOOK_03615, JOLBCOOK_03793, JOLBCOOK_03984, JOLBCOOK_02230, JOLBCOOK_03030, JOLBCOOK_01171, JOLBCOOK_00034, JOLBCOOK_01548, JOLBCOOK_01902, JOLBCOOK_03993, JOLBCOOK_03896, JOLBCOOK_01275, JOLBCOOK_02212, JOLBCOOK_03228, JOLBCOOK_02862, JOLBCOOK_00117, JOLBCOOK_02907, JOLBCOOK_00118, JOLBCOOK_00273, JOLBCOOK_03865, JOLBCOOK_00247, JOLBCOOK_00248, JOLBCOOK_00264, JOLBCOOK_00404, JOLBCOOK_00475, JOLBCOOK_00931, JOLBCOOK_01068, JOLBCOOK_01161, JOLBCOOK_01778, JOLBCOOK_02239, JOLBCOOK_03338, JOLBCOOK_03680, JOLBCOOK_04261, JOLBCOOK_00305, JOLBCOOK_01813, JOLBCOOK_00194, JOLBCOOK_01603, JOLBCOOK_01605, JOLBCOOK_03874, JOLBCOOK_01162, JOLBCOOK_01681, JOLBCOOK_03248, JOLBCOOK_03275, JOLBCOOK_04246, JOLBCOOK_00555, JOLBCOOK_01474, JOLBCOOK_04116, JOLBCOOK_01798, JOLBCOOK_01801, JOLBCOOK_00552, JOLBCOOK_00553, JOLBCOOK_01799, JOLBCOOK_02709, JOLBCOOK_03608, JOLBCOOK_03071, JOLBCOOK_01781, JOLBCOOK_03662, JOLBCOOK_01036, JOLBCOOK_02093, JOLBCOOK_02772, JOLBCOOK_02232, JOLBCOOK_01014, JOLBCOOK_01589, JOLBCOOK_04394, JOLBCOOK_01944, JOLBCOOK_02168, JOLBCOOK_02450, JOLBCOOK_03114, JOLBCOOK_03173, JOLBCOOK_04294, JOLBCOOK_00751, JOLBCOOK_03852, JOLBCOOK_03871, JOLBCOOK_01501, JOLBCOOK_03000, JOLBCOOK_01380, JOLBCOOK_00635, JOLBCOOK_00088, JOLBCOOK_02903, JOLBCOOK_01824, JOLBCOOK_03279, JOLBCOOK_01440, JOLBCOOK_00295, JOLBCOOK_00701, JOLBCOOK_00989, JOLBCOOK_03028, JOLBCOOK_00313, JOLBCOOK_01129, JOLBCOOK_01923, JOLBCOOK_00760, JOLBCOOK_02843, JOLBCOOK_00732, JOLBCOOK_03736, JOLBCOOK_01926, JOLBCOOK_01921, JOLBCOOK_01141, JOLBCOOK_01968, JOLBCOOK_03815, JOLBCOOK_03951, JOLBCOOK_03973, JOLBCOOK_02063, JOLBCOOK_02064, JOLBCOOK_03974, JOLBCOOK_00813, JOLBCOOK_00949, JOLBCOOK_03900, JOLBCOOK_00070, JOLBCOOK_03975, JOLBCOOK_03084, JOLBCOOK_01004, JOLBCOOK_03988, JOLBCOOK_03085, JOLBCOOK_03913, JOLBCOOK_04037, JOLBCOOK_04361, JOLBCOOK_01120, JOLBCOOK_01922

Subsystem: Nucleotide Salvage Pathway